Pathway: Microbial metabolism in diverse environments - Campylobacter jejuni subsp. jejuni 00-2538
KEGG pathway cjeu01120
Organism: Campylobacter jejuni subsp. jejuni 00-2538 (Prokaryotes > Bacteria > Campylobacterota > Campylobacter)
Projected from a reference pathway through KEGG orthologs, so not all of it need apply to this organism.
Class: Pathway map

## Pentose phosphate pathway, non-oxidative phase, fructose-6P => ribose-5P (module M00007, complete in this genome)
(1) D-Fructose 6-phosphate + D-Glyceraldehyde 3-phosphate <=> D-Erythrose 4-phosphate + D-Xylulose 5-phosphate (R01067, EC 2.2.1.1). Catalysed by transketolase: N565_01670.
(2) D-Erythrose 4-phosphate + D-Fructose 6-phosphate <=> Sedoheptulose 7-phosphate + D-Glyceraldehyde 3-phosphate. Sedoheptulose 7-phosphate + D-Glyceraldehyde 3-phosphate <=> D-Erythrose 4-phosphate + D-Fructose 6-phosphate (R08575, EC 2.2.1.2). Catalysed by transaldolase: N565_00261.
(3) Sedoheptulose 7-phosphate + D-Glyceraldehyde 3-phosphate <=> D-Ribose 5-phosphate + D-Xylulose 5-phosphate (R01641, EC 2.2.1.1). Catalysed by transketolase: N565_01670.
(4) D-Xylulose 5-phosphate <=> D-Ribulose 5-phosphate. D-Ribulose 5-phosphate <=> D-Xylulose 5-phosphate (R01529, EC 5.1.3.1). Catalysed by ribulose-phosphate 3-epimerase: N565_00483.
(5) D-Ribulose 5-phosphate <=> D-Ribose 5-phosphate. D-Ribose 5-phosphate <=> D-Ribulose 5-phosphate (R01056, EC 5.3.1.6). Catalysed by ribose 5-phosphate isomerase B: N565_00935.

## Dissimilatory nitrate reduction, nitrate => ammonia (module M00530, complete in this genome)
(1) Nitrate => Nitrite. Nitrite + Acceptor + H2O <=> Nitrate + Reduced acceptor (R00798, EC 1.7.99.-). Catalysed by nitrate reductase (cytochrome): N565_00803; nitrate reductase (cytochrome), electron transfer subunit: N565_00806. Alternatively: 2 Ferrocytochrome + Nitrate <=> 2 Ferricytochrome + Nitrite + H2O (R03071, EC 1.9.6.1). Catalysed by nitrate reductase (cytochrome): N565_00803.
(2) Nitrite <=> Ammonia. Ammonia + 2 H2O + 6 Ferricytochrome c <=> Nitrite + 6 Ferrocytochrome c + 6 H+ (R05712, EC 1.7.2.2). Catalysed by nitrite reductase (cytochrome c-552): N565_01394; cytochrome c nitrite reductase small subunit: N565_01395.

## Phosphate acetyltransferase-acetate kinase pathway, acetyl-CoA => acetate (module M00579, complete in this genome)
(1) Acetyl-CoA <=> Acetyl phosphate. Acetyl-CoA + Orthophosphate <=> CoA + Acetyl phosphate (R00230, EC 2.3.1.8). Catalysed by phosphate acetyltransferase: N565_00716.
(2) Acetyl phosphate <=> Acetate. ATP + Acetate <=> ADP + Acetyl phosphate (R00315, EC 2.7.2.1). Catalysed by acetate kinase: N565_00717.

## Reductive citrate cycle (Arnon-Buchanan cycle) (module M00173, partly present)
(1) Acetyl-CoA <=> Pyruvate. 2 Reduced ferredoxin + Acetyl-CoA + CO2 + 2 H+ <=> 2 Oxidized ferredoxin + Pyruvate + CoA (R01196, EC 1.2.7.1, 1.2.7.11). Catalysed by 2-oxoglutarate/2-oxoacid ferredoxin oxidoreductase subunit alpha: N565_00570; 2-oxoglutarate/2-oxoacid ferredoxin oxidoreductase subunit beta: N565_00571; pyruvate-ferredoxin/flavodoxin oxidoreductase: N565_01507. Alternatively: Pyruvate + CoA + Oxidized flavodoxin <=> Acetyl-CoA + CO2 + Reduced flavodoxin (R10866, EC 1.2.8.1). Catalysed by pyruvate-ferredoxin/flavodoxin oxidoreductase: N565_01507.
(2) Pyruvate <=> Phosphoenolpyruvate. Reaction R00199 or R00206. No gene is listed for this step.
(3) Phosphoenolpyruvate <=> Oxaloacetate. Reaction R00345. No gene is listed for this step.
* Alternative to steps 2-3: Pyruvate <=> Oxaloacetate. ATP + Pyruvate + HCO3- <=> ADP + Orthophosphate + Oxaloacetate (R00344, EC 6.4.1.1). Catalysed by pyruvate carboxylase subunit A: N565_01050; pyruvate carboxylase subunit B: N565_00943.
(4) Oxaloacetate <=> (S)-Malate. (S)-Malate + NAD+ <=> Oxaloacetate + NADH + H+ (R00342, EC 1.1.1.37). Catalysed by malate dehydrogenase: N565_00566.
(5) (S)-Malate <=> Fumarate. (S)-Malate <=> Fumarate + H2O (R01082, EC 4.2.1.2). Catalysed by fumarate hydratase, class II: fumC (N565_01400).
(6) Fumarate <=> Succinate. Quinone + Succinate <=> Hydroquinone + Fumarate (R02164, EC 1.3.5.1). Catalysed by succinate dehydrogenase flavoprotein subunit: N565_00441; succinate dehydrogenase iron-sulfur subunit: N565_00470; succinate dehydrogenase cytochrome b subunit: N565_00471; succinate dehydrogenase iron-sulfur subunit: frdB (N565_00442); succinate dehydrogenase subunit C: N565_00440.
(7) Succinate <=> Succinyl-CoA. ATP + Succinate + CoA <=> ADP + Orthophosphate + Succinyl-CoA (R00405, EC 6.2.1.5). Catalysed by succinyl-CoA synthetase alpha subunit: N565_00568; succinyl-CoA synthetase beta subunit: sucC (N565_00567).
(8) Succinyl-CoA <=> 2-Oxoglutarate. 2 Reduced ferredoxin + Succinyl-CoA + CO2 + 2 H+ <=> 2 Oxidized ferredoxin + 2-Oxoglutarate + CoA (R01197, EC 1.2.7.11, 1.2.7.3). Catalysed by 2-oxoglutarate/2-oxoacid ferredoxin oxidoreductase subunit alpha: N565_00570; 2-oxoglutarate/2-oxoacid ferredoxin oxidoreductase subunit beta: N565_00571; 2-oxoglutarate ferredoxin oxidoreductase subunit delta: oorD (N565_00569); 2-oxoglutarate ferredoxin oxidoreductase subunit gamma: oorC (N565_00572).
(9) 2-Oxoglutarate <=> Isocitrate. Isocitrate + NADP+ <=> 2-Oxoglutarate + CO2 + NADPH + H+ (R00267, EC 1.1.1.42). Catalysed by isocitrate dehydrogenase: N565_00565.
(10) Isocitrate <=> cis-Aconitate. Isocitrate <=> cis-Aconitate + H2O (R01900, EC 4.2.1.3). Catalysed by aconitate hydratase 2 / 2-methylisocitrate dehydratase: N565_00855.
(11) cis-Aconitate <=> Citrate. Citrate <=> cis-Aconitate + H2O (R01325, EC 4.2.1.3). Catalysed by aconitate hydratase 2 / 2-methylisocitrate dehydratase: N565_00855.
(12) Citrate <=> (3S)-Citryl-CoA. Reaction R01322. No gene is listed for this step.
(13) (3S)-Citryl-CoA <=> Oxaloacetate + Acetyl-CoA. Reaction R00354. No gene is listed for this step.

## Reductive pentose phosphate cycle (Calvin cycle) (module M00165, partly present)
(1) CO2 + D-Ribulose 1,5-bisphosphate <=> 3-Phospho-D-glycerate. Reaction R00024. No gene is listed for this step.
(2) 3-Phospho-D-glycerate <=> 3-Phospho-D-glyceroyl phosphate. ATP + 3-Phospho-D-glycerate <=> ADP + 3-Phospho-D-glyceroyl phosphate (R01512, EC 2.7.2.3). Catalysed by phosphoglycerate kinase: pgk (N565_01439).
(3) 3-Phospho-D-glyceroyl phosphate <=> D-Glyceraldehyde 3-phosphate. D-Glyceraldehyde 3-phosphate + Orthophosphate + NAD+ <=> 3-Phospho-D-glyceroyl phosphate + NADH + H+ (R01061, EC 1.2.1.12). Catalysed by glyceraldehyde 3-phosphate dehydrogenase (phosphorylating): N565_01440.
(4) D-Glyceraldehyde 3-phosphate <=> Glycerone phosphate (R01015, EC 5.3.1.1). Catalysed by triosephosphate isomerase (TIM): N565_01438.
(5) D-Glyceraldehyde 3-phosphate + Glycerone phosphate <=> D-Fructose 1,6-bisphosphate. D-Fructose 1,6-bisphosphate <=> Glycerone phosphate + D-Glyceraldehyde 3-phosphate (R01068, EC 4.1.2.13). Catalysed by fructose-bisphosphate aldolase, class II: N565_00631.
(6) D-Fructose 1,6-bisphosphate <=> D-Fructose 6-phosphate. D-Fructose 1,6-bisphosphate + H2O <=> D-Fructose 6-phosphate + Orthophosphate (R00762, EC 3.1.3.11). Catalysed by fructose-1,6-bisphosphatase I: N565_00860.
(7) D-Fructose 6-phosphate + D-Glyceraldehyde 3-phosphate <=> D-Erythrose 4-phosphate + D-Xylulose 5-phosphate. Reaction R01067 (N565_01670), as in step 1 of module M00007.
(8) D-Erythrose 4-phosphate + Glycerone phosphate <=> Sedoheptulose 1,7-bisphosphate. Sedoheptulose 1,7-bisphosphate <=> Glycerone phosphate + D-Erythrose 4-phosphate (R01829, EC 4.1.2.13). Catalysed by fructose-bisphosphate aldolase, class II: N565_00631.
(9) From the product of step 7: D-Erythrose 4-phosphate + D-Fructose 6-phosphate <=> Sedoheptulose 7-phosphate + D-Glyceraldehyde 3-phosphate. Reaction R08575 (N565_00261), as in step 2 of module M00007.
(10) From the product of step 8: Sedoheptulose 1,7-bisphosphate <=> Sedoheptulose 7-phosphate. Reaction R01845. No gene is listed for this step.
(11) Sedoheptulose 7-phosphate + D-Glyceraldehyde 3-phosphate <=> D-Ribose 5-phosphate + D-Xylulose 5-phosphate. Reaction R01641 (N565_01670), as in step 3 of module M00007.
(12) D-Ribose 5-phosphate <=> D-Ribulose 5-phosphate. Reaction R01056 (N565_00935), as in step 5 of module M00007.
(13) From the product of step 11: D-Xylulose 5-phosphate <=> D-Ribulose 5-phosphate. Reaction R01529 (N565_00483), as in step 4 of module M00007.
(14) D-Ribulose 5-phosphate <=> D-Ribulose 1,5-bisphosphate. Reaction R01523. No gene is listed for this step.

## Pentose phosphate pathway (Pentose phosphate cycle) (module M00004, partly present)
(1) beta-D-Glucose 6-phosphate <=> D-Glucono-1,5-lactone 6-phosphate. Reaction R02736 or R10907. No gene is listed for this step.
(2) D-Glucono-1,5-lactone 6-phosphate <=> 6-Phospho-D-gluconate. Reaction R02035. No gene is listed for this step.
(3) 6-Phospho-D-gluconate <=> D-Ribulose 5-phosphate. Reaction R01528 or R10221. No gene is listed for this step.
(4) D-Ribulose 5-phosphate <=> D-Xylulose 5-phosphate. Reaction R01529 (N565_00483), as in step 4 of module M00007.
(5) From the product of step 3: D-Ribulose 5-phosphate <=> D-Ribose 5-phosphate. Reaction R01056 (N565_00935), as in step 5 of module M00007.
(6) D-Ribose 5-phosphate + D-Xylulose 5-phosphate <=> Sedoheptulose 7-phosphate + D-Glyceraldehyde 3-phosphate. Reaction R01641 (N565_01670), as in step 3 of module M00007.
(7) Sedoheptulose 7-phosphate + D-Glyceraldehyde 3-phosphate <=> D-Erythrose 4-phosphate + D-Fructose 6-phosphate. Reaction R08575 (N565_00261), as in step 2 of module M00007.
(8) D-Erythrose 4-phosphate + D-Xylulose 5-phosphate <=> D-Fructose 6-phosphate + D-Glyceraldehyde 3-phosphate. Reaction R01067 (N565_01670), as in step 1 of module M00007.
(9) D-Fructose 6-phosphate <=> alpha-D-Glucose 6-phosphate. alpha-D-Glucose 6-phosphate <=> D-Fructose 6-phosphate (R13199, EC 5.3.1.9). Catalysed by glucose-6-phosphate isomerase: N565_01562.
(10) alpha-D-Glucose 6-phosphate <=> beta-D-Glucose 6-phosphate (R02739, EC 5.3.1.9). Catalysed by glucose-6-phosphate isomerase: N565_01562.

## Further reactions
* Acetyl-CoA <=> Malonyl-CoA. ATP + Acetyl-CoA + HCO3- <=> ADP + Orthophosphate + Malonyl-CoA (R00742, EC 6.4.1.2). Catalysed by acetyl-CoA carboxylase, biotin carboxylase subunit: N565_01345; acetyl-CoA carboxylase carboxyl transferase subunit alpha: N565_00475; acetyl-CoA carboxylase carboxyl transferase subunit beta: N565_00119; acetyl-CoA carboxylase biotin carboxyl carrier protein: N565_01346.
* 2-Hydroxymuconate <=> gamma-Oxalocrotonate (R03966, EC 5.3.2.6). Catalysed by 4-oxalocrotonate tautomerase: N565_00251, N565_01260.
* 2-Hydroxy-5-methyl-cis,cis-muconate <=> 2-Oxo-5-methyl-cis-muconate (R05389, EC 5.3.2.6). Catalysed by 4-oxalocrotonate tautomerase: N565_00251, N565_01260.
* Oxaloacetate + Acetyl-CoA <=> Citrate. Citrate + CoA <=> Acetyl-CoA + H2O + Oxaloacetate (R00351, EC 2.3.3.1). Catalysed by citrate synthase: N565_01710.
* Isocitrate <=> Oxalosuccinate. Isocitrate + NADP+ <=> Oxalosuccinate + NADPH + H+ (R01899, EC 1.1.1.42). Catalysed by isocitrate dehydrogenase: N565_00565.
* Oxalosuccinate <=> 2-Oxoglutarate. Oxalosuccinate <=> 2-Oxoglutarate + CO2 (R00268, EC 1.1.1.42). Catalysed by isocitrate dehydrogenase: N565_00565.
* 2-Oxoglutarate <=> L-Glutamate. L-Glutamate + NADP+ + H2O <=> 2-Oxoglutarate + Ammonia + NADPH + H+ (R00248, EC 1.4.1.13). Catalysed by glutamate synthase (NADPH) large chain: N565_00007; glutamate synthase (NADPH) small chain: N565_00009.
* L-Lysine <=> D-Lysine (R00460, EC 5.1.1.10). Catalysed by amino-acid racemase: N565_00077.
* Glycine <=> L-Serine. 5,10-Methylenetetrahydrofolate + Glycine + H2O <=> Tetrahydrofolate + L-Serine (R00945, EC 2.1.2.1). Catalysed by glycine hydroxymethyltransferase: glyA (N565_00434).
* 2-Phospho-D-glycerate <=> Phosphoenolpyruvate. 2-Phospho-D-glycerate <=> Phosphoenolpyruvate + H2O (R00658, EC 4.2.1.11). Catalysed by enolase 1/2/3: eno (N565_01700).
* Acetate <=> Acetyl-CoA. ATP + Acetate + CoA <=> AMP + Diphosphate + Acetyl-CoA (R00235, EC 6.2.1.1). Catalysed by acetyl-CoA synthetase: N565_01564.
* 10-Formyltetrahydrofolate <=> 5,10-Methenyltetrahydrofolate. 5,10-Methenyltetrahydrofolate + H2O <=> 10-Formyltetrahydrofolate + H+ (R01655, EC 3.5.4.9). Catalysed by methylenetetrahydrofolate dehydrogenase (NADP+) / methenyltetrahydrofolate cyclohydrolase: N565_00874.
* 5,10-Methenyltetrahydrofolate <=> 5,10-Methylenetetrahydrofolate. 5,10-Methylenetetrahydrofolate + NADP+ <=> 5,10-Methenyltetrahydrofolate + NADPH (R01220, EC 1.5.1.5). Catalysed by methylenetetrahydrofolate dehydrogenase (NADP+) / methenyltetrahydrofolate cyclohydrolase: N565_00874.
* 5,10-Methylenetetrahydrofolate <=> 5-Methyltetrahydrofolate. 5-Methyltetrahydrofolate + NAD+ <=> 5,10-Methylenetetrahydrofolate + NADH + H+ (R07168, EC 1.5.1.54). Catalysed by methylenetetrahydrofolate reductase (NADH): N565_01208.
* (2R)-3-Sulfolactate <=> 3-Sulfopyruvate. (2R)-3-Sulfolactate + NAD+ <=> 3-Sulfopyruvate + NADH + H+ (R07136, EC 1.1.1.37). Catalysed by malate dehydrogenase: N565_00566.
* L-Aspartate <=> 4-Phospho-L-aspartate. ATP + L-Aspartate <=> ADP + 4-Phospho-L-aspartate (R00480, EC 2.7.2.4). Catalysed by aspartate kinase: N565_00616.
* 4-Phospho-L-aspartate <=> L-Aspartate 4-semialdehyde. L-Aspartate 4-semialdehyde + Orthophosphate + NADP+ <=> 4-Phospho-L-aspartate + NADPH + H+ (R02291, EC 1.2.1.11). Catalysed by aspartate-semialdehyde dehydrogenase: N565_01036.
* D-Altronate <=> 2-Dehydro-3-deoxy-D-gluconate. D-Altronate <=> 2-Dehydro-3-deoxy-D-gluconate + H2O (R01540, EC 4.2.1.7). Catalysed by altronate dehydratase small subunit: N565_00518; altronate dehydratase large subunit: N565_00519.
* Oxaloacetate <=> Phosphoenolpyruvate. ATP + Oxaloacetate <=> ADP + Phosphoenolpyruvate + CO2 (R00341, EC 4.1.1.49). Catalysed by phosphoenolpyruvate carboxykinase (ATP): N565_00942.
* (S)-Malate <=> Pyruvate + CO2. (S)-Malate + NADP+ <=> Pyruvate + CO2 + NADPH + H+ (R00216, EC 1.1.1.40). Catalysed by malate dehydrogenase (oxaloacetate-decarboxylating)(NADP+): N565_01342.
* Sulfate <=> Adenylyl sulfate. ATP + Sulfate <=> Diphosphate + Adenylyl sulfate (R00529, EC 2.7.7.4). Catalysed by sulfate adenylyltransferase: N565_01631.
* Thiosulfate <=> Tetrathionate. 2 Thiosulfate + 2 Ferricytochrome c <=> Tetrathionate + 2 Ferrocytochrome c (R00029, EC 1.8.2.2). Catalysed by thiosulfate dehydrogenase: N565_00889.
* (Z)-But-2-ene-1,2,3-tricarboxylate <=> (2S,3R)-3-Hydroxybutane-1,2,3-tricarboxylate. (2S,3R)-3-Hydroxybutane-1,2,3-tricarboxylate <=> (Z)-But-2-ene-1,2,3-tricarboxylate + H2O (R04425, EC 4.2.1.99). Catalysed by aconitate hydratase 2 / 2-methylisocitrate dehydratase: N565_00855.
* (S)-Malate <=> Oxaloacetate. (S)-Malate + Quinone <=> Oxaloacetate + Hydroquinone (R00361, EC 1.1.5.4). Catalysed by malate dehydrogenase (quinone): N565_00426.
* Glycolaldehyde <=> Glycolate. Glycolaldehyde + NAD+ + H2O <=> Glycolate + NADH + H+ (R01333, EC 1.2.1.21). Catalysed by lactaldehyde dehydrogenase / glycolaldehyde dehydrogenase: N565_00525.
* Glycolate <=> Glyoxylate. Glycolate + Oxygen <=> Glyoxylate + Hydrogen peroxide (R00475, EC 1.1.3.15). Catalysed by glycolate dehydrogenase FAD-linked subunit: N565_01217; glycolate dehydrogenase iron-sulfur subunit: N565_01003.
* Glycolate <=> Glyoxylate. Glycolate + Acceptor <=> Glyoxylate + Reduced acceptor (R00476, EC 1.1.99.14). Catalysed by glycolate dehydrogenase FAD-linked subunit: N565_01217; glycolate dehydrogenase iron-sulfur subunit: N565_01003.
* Pyruvate <=> Phosphoenolpyruvate. ATP + Pyruvate <=> ADP + Phosphoenolpyruvate (R00200, EC 2.7.1.40). Catalysed by pyruvate kinase: N565_00425.
* L-Glutamate <=> L-Glutamine. 2 L-Glutamate + NADP+ <=> L-Glutamine + 2-Oxoglutarate + NADPH + H+ (R00114, EC 1.4.1.13). Catalysed by glutamate synthase (NADPH) large chain: N565_00007; glutamate synthase (NADPH) small chain: N565_00009.
* L-Glutamate <=> L-Glutamyl-tRNA(Glu). tRNA(Glu) + L-Glutamate + ATP <=> L-Glutamyl-tRNA(Glu) + Diphosphate + AMP (R05578, EC 6.1.1.17). Catalysed by glutamyl-tRNA synthetase: N565_00864, N565_01343.
* L-Glutamyl-tRNA(Glu) <=> (S)-4-Amino-5-oxopentanoate. L-Glutamyl-tRNA(Glu) + NADPH + H+ <=> (S)-4-Amino-5-oxopentanoate + tRNA(Glu) + NADP+ (R04109, EC 1.2.1.70). Catalysed by glutamyl-tRNA reductase: N565_00576.
* (S)-4-Amino-5-oxopentanoate <=> 5-Aminolevulinate. 5-Aminolevulinate <=> (S)-4-Amino-5-oxopentanoate (R02272, EC 5.4.3.8). Catalysed by glutamate-1-semialdehyde 2,1-aminomutase: N565_00872.
* 5-Aminolevulinate <=> Porphobilinogen. 2 5-Aminolevulinate <=> Porphobilinogen + 2 H2O (R00036, EC 4.2.1.24). Catalysed by porphobilinogen synthase: N565_01007.
* Porphobilinogen <=> Hydroxymethylbilane. 4 Porphobilinogen + H2O <=> Hydroxymethylbilane + 4 Ammonia (R00084, EC 2.5.1.61). Catalysed by hydroxymethylbilane synthase: hemC (N565_00579).
* Hydroxymethylbilane <=> Uroporphyrinogen III. Hydroxymethylbilane <=> Uroporphyrinogen III + H2O (R03165, EC 4.2.1.75). Catalysed by uroporphyrinogen-III synthase: N565_01092.
* 3-Phospho-D-glycerate <=> 3-Phosphonooxypyruvate. 3-Phospho-D-glycerate + NAD+ <=> 3-Phosphonooxypyruvate + NADH + H+ (R01513, EC 1.1.1.95). Catalysed by D-3-phosphoglycerate dehydrogenase / 2-oxoglutarate reductase: N565_00903.
* D-Ribose 5-phosphate <=> 5-Phospho-alpha-D-ribose 1-diphosphate. ATP + D-Ribose 5-phosphate <=> AMP + 5-Phospho-alpha-D-ribose 1-diphosphate (R01049, EC 2.7.6.1). Catalysed by ribose-phosphate pyrophosphokinase: N565_00928.
* L-Serine <=> O-Acetyl-L-serine. L-Serine + Acetyl-CoA <=> O-Acetyl-L-serine + CoA (R00586, EC 2.3.1.30). Catalysed by serine O-acetyltransferase: N565_00786.
* Hydrogen sulfide + O-Acetyl-L-serine <=> Acetate + L-Cysteine. O-Acetyl-L-serine + Hydrogen sulfide <=> L-Cysteine + Acetate (R00897, EC 2.5.1.47). Catalysed by cysteine synthase: N565_00922.
* L-Serine <=> 5,10-Methylenetetrahydromethanopterin. L-Serine + 5,6,7,8-Tetrahydromethanopterin <=> 5,10-Methylenetetrahydromethanopterin + Glycine + H2O (R09099, EC 2.1.2.1). Catalysed by glycine hydroxymethyltransferase: glyA.
* 2-Phospho-D-glycerate <=> 3-Phospho-D-glycerate (R01518, EC 5.4.2.12). Catalysed by 2,3-bisphosphoglycerate-independent phosphoglycerate mutase: N565_00466.
* alpha-D-Glucose 6-phosphate <=> beta-D-Fructose 6-phosphate (R02740, EC 5.3.1.9). Catalysed by glucose-6-phosphate isomerase: N565_01562.
* 4-Hydroxybenzoate <=> Phenol. 4-Hydroxybenzoate <=> Phenol + CO2 (R01238, EC 4.1.1.61). Catalysed by flavin prenyltransferase: N565_00791.
* Formate <=> CO2. Formate + NAD+ <=> H+ + CO2 + NADH (R00519, EC 1.17.1.9). Catalysed by formate dehydrogenase major subunit: N565_01541, N565_01542; formate dehydrogenase iron-sulfur subunit: N565_01540; formate dehydrogenase subunit gamma: N565_01539.
* D-Gluconic acid <=> 2-Keto-D-gluconic acid. D-Gluconic acid + FAD <=> 2-Keto-D-gluconic acid + FADH2 (R01741, EC 1.1.99.3). Catalysed by gluconate 2-dehydrogenase alpha chain: N565_00447; gluconate 2-dehydrogenase gamma chain: N565_00446.
* L-Aspartate 4-semialdehyde <=> (2S,4S)-4-Hydroxy-2,3,4,5-tetrahydrodipicolinate. L-Aspartate 4-semialdehyde + Pyruvate <=> (2S,4S)-4-Hydroxy-2,3,4,5-tetrahydrodipicolinate + H2O (R10147, EC 4.3.3.7). Catalysed by 4-hydroxy-tetrahydrodipicolinate synthase: N565_00829.
* 5-Hydroxyisourate <=> 5-Hydroxy-2-oxo-4-ureido-2,5-dihydro-1H-imidazole-5-carboxylate. 5-Hydroxyisourate + H2O <=> 5-Hydroxy-2-oxo-4-ureido-2,5-dihydro-1H-imidazole-5-carboxylate (R06601, EC 3.5.2.17). Catalysed by 5-hydroxyisourate hydrolase: N565_00744.
* Ammonia <=> L-Glutamine. ATP + L-Glutamate + Ammonia <=> ADP + Orthophosphate + L-Glutamine (R00253, EC 6.3.1.2). Catalysed by glutamine synthetase: N565_00728.
* 3'-Phosphoadenylyl sulfate <=> Adenylyl sulfate. 3'-Phosphoadenylyl sulfate + H2O <=> Adenylyl sulfate + Orthophosphate (R00508, EC 3.1.3.7). Catalysed by 3'(2'), 5'-bisphosphate nucleotidase: N565_01709.
* D-Glucose 1-phosphate <=> UDP-glucose. UTP + D-Glucose 1-phosphate <=> Diphosphate + UDP-glucose (R00289, EC 2.7.7.9). Catalysed by UTP--glucose-1-phosphate uridylyltransferase: N565_01563.
* UDP-glucose <=> UDP-glucuronate. UDP-glucose + H2O + 2 NAD+ <=> UDP-glucuronate + 2 NADH + 2 H+ (R00286, EC 1.1.1.22). Catalysed by UDPglucose 6-dehydrogenase: N565_01474.
* O-Phospho-L-serine <=> L-Serine. O-Phospho-L-serine + H2O <=> L-Serine + Orthophosphate (R00582, EC 3.1.3.3). Catalysed by phosphoserine phosphatase: N565_00262.
* Ethanol <=> Acetaldehyde. Ethanol + NADP+ <=> Acetaldehyde + NADPH + H+ (R00746, EC 1.1.1.2). Catalysed by alcohol dehydrogenase (NADP+): N565_01575.
* D-Fructose 1-phosphate <=> Glycerone phosphate. D-Fructose 1-phosphate <=> Glycerone phosphate + D-Glyceraldehyde (R02568, EC 4.1.2.13). Catalysed by fructose-bisphosphate aldolase, class II: N565_00631.
* D-Glucose 1-phosphate <=> alpha-D-Glucose 6-phosphate (R00959, EC 5.4.2.2). Catalysed by phosphomannomutase / phosphoglucomutase: N565_01444.
* L-Homoserine <=> O-Phospho-L-homoserine. ATP + L-Homoserine <=> ADP + O-Phospho-L-homoserine (R01771, EC 2.7.1.39). Catalysed by homoserine kinase: N565_00126.
* O-Phospho-L-homoserine <=> L-Threonine. O-Phospho-L-homoserine + H2O <=> L-Threonine + Orthophosphate (R01466, EC 4.2.3.1). Catalysed by threonine synthase: N565_00835.
* L-Homoserine <=> L-Aspartate 4-semialdehyde. L-Homoserine + NAD+ <=> L-Aspartate 4-semialdehyde + NADH + H+ (R01773, EC 1.1.1.3). Catalysed by homoserine dehydrogenase: N565_00139.
* L-Homoserine <=> L-Aspartate 4-semialdehyde. L-Homoserine + NADP+ <=> L-Aspartate 4-semialdehyde + NADPH + H+ (R01775, EC 1.1.1.3). Catalysed by homoserine dehydrogenase: N565_00139.
* L-Homoserine <=> O-Succinyl-L-homoserine. Succinyl-CoA + L-Homoserine <=> CoA + O-Succinyl-L-homoserine (R01777, EC 2.3.1.46). Catalysed by homoserine O-succinyltransferase/O-acetyltransferase: N565_01756.
* (S)-Lactaldehyde <=> (S)-Lactate. (S)-Lactaldehyde + NAD+ + H2O <=> (S)-Lactate + NADH + H+ (R01446, EC 1.2.1.22). Catalysed by lactaldehyde dehydrogenase / glycolaldehyde dehydrogenase: N565_00525.
* (S)-Lactate <=> Pyruvate. (S)-Lactate + NAD+ <=> Pyruvate + NADH + H+ (R00703, EC 1.1.1.27). Catalysed by L-lactate dehydrogenase: N565_01173.
* Trimethylamine N-oxide <=> Trimethylamine. Trimethylamine + 2 Ferricytochrome c + H2O <=> Trimethylamine N-oxide + 2 Ferrocytochrome c + 2 H+ (R02560, EC 1.7.2.3). Catalysed by trimethylamine-N-oxide reductase (cytochrome c): N565_00245.
* N-Succinyl-LL-2,6-diaminoheptanedioate <=> LL-2,6-Diaminoheptanedioate. N-Succinyl-LL-2,6-diaminoheptanedioate + H2O <=> Succinate + LL-2,6-Diaminoheptanedioate (R02734, EC 3.5.1.18). Catalysed by succinyl-diaminopimelate desuccinylase: N565_01061.
* LL-2,6-Diaminoheptanedioate <=> meso-2,6-Diaminoheptanedioate (R02735, EC 5.1.1.7). Catalysed by diaminopimelate epimerase: N565_01558.
* meso-2,6-Diaminoheptanedioate <=> L-Lysine. meso-2,6-Diaminoheptanedioate <=> L-Lysine + CO2 (R00451, EC 4.1.1.20). Catalysed by diaminopimelate decarboxylase: N565_00349.
* D-Allose 6-phosphate <=> D-Allulose 6-phosphate (R09030, EC 5.3.1.6). Catalysed by ribose 5-phosphate isomerase B: N565_00935.
* O-Phospho-L-serine <=> 3-Phosphonooxypyruvate. O-Phospho-L-serine + 2-Oxoglutarate <=> 3-Phosphonooxypyruvate + L-Glutamate (R04173, EC 2.6.1.52). Catalysed by phosphoserine aminotransferase: N565_00361.
* 2,3,4,5-Tetrahydrodipicolinate <=> (2S,4S)-4-Hydroxy-2,3,4,5-tetrahydrodipicolinate. 2,3,4,5-Tetrahydrodipicolinate + NAD+ + H2O <=> (2S,4S)-4-Hydroxy-2,3,4,5-tetrahydrodipicolinate + NADH + H+ (R04198, EC 1.17.1.8). Catalysed by 4-hydroxy-tetrahydrodipicolinate reductase: N565_00184.
* 2,3,4,5-Tetrahydrodipicolinate <=> (2S,4S)-4-Hydroxy-2,3,4,5-tetrahydrodipicolinate. 2,3,4,5-Tetrahydrodipicolinate + NADP+ + H2O <=> (2S,4S)-4-Hydroxy-2,3,4,5-tetrahydrodipicolinate + NADPH + H+ (R04199, EC 1.17.1.8). Catalysed by 4-hydroxy-tetrahydrodipicolinate reductase: N565_00184.
* 2,3,4,5-Tetrahydrodipicolinate <=> N-Succinyl-2-L-amino-6-oxoheptanedioate. Succinyl-CoA + 2,3,4,5-Tetrahydrodipicolinate + H2O <=> CoA + N-Succinyl-2-L-amino-6-oxoheptanedioate (R04365, EC 2.3.1.117). Catalysed by 2,3,4,5-tetrahydropyridine-2,6-dicarboxylate N-succinyltransferase: N565_01627.
* N-Succinyl-LL-2,6-diaminoheptanedioate <=> N-Succinyl-2-L-amino-6-oxoheptanedioate. N-Succinyl-LL-2,6-diaminoheptanedioate + 2-Oxoglutarate <=> N-Succinyl-2-L-amino-6-oxoheptanedioate + L-Glutamate (R04475, EC 2.6.1.17). Catalysed by acetylornithine/N-succinyldiaminopimelate aminotransferase: N565_00208.
* Phenylacetonitrile <=> Phenylacetic acid. Phenylacetonitrile + 2 H2O <=> Phenylacetic acid + Ammonia (R07855, EC 3.5.5.1). Catalysed by nitrilase: N565_01069.
* Benzonitrile <=> Benzoate. Benzonitrile + 2 H2O <=> Benzoate + Ammonia (R05591, EC 3.5.5.1). Catalysed by nitrilase: N565_01069.
* 2-Dehydro-3-deoxy-L-fuconate <=> (S)-Lactaldehyde. 2-Dehydro-3-deoxy-L-fuconate <=> Pyruvate + (S)-Lactaldehyde (R13181, EC 4.1.2.64). Catalysed by 2-dehydro-3-deoxy-L-fuconate aldolase: N565_00517.
* beta-L-Fucopyranose <=> L-Fucono-1,5-lactone. beta-L-Fucopyranose + NADP+ <=> L-Fucono-1,5-lactone + NADPH + H+ (R13105, EC 1.1.1.435). Catalysed by L-fucose dehydrogenase: N565_00521.

## Modules complete in this genome
* Pentose phosphate pathway, non-oxidative phase, fructose-6P => ribose-5P (M00007)
* Dissimilatory nitrate reduction, nitrate => ammonia (M00530)
* Phosphate acetyltransferase-acetate kinase pathway, acetyl-CoA => acetate (M00579)
